YL58 (AGStecher/OMM12-Resource): icosapentaenoate biosynthesis II (6-desaturase, mammals)
Organism: Blautia producta
33 reactions.

reaction | equation | compartment | EC | gene rule | PMID
Butanoate:CoA ligase (AMP-forming) | ATP + CoA + Butyrate => PPi + H+ + AMP + Butyryl-CoA | cytosol | 6.2.1.3 | - | -
Palmitate:CoA ligase (AMP-forming) | ATP + CoA + Palmitate => PPi + H+ + AMP + Palmitoyl-CoA | cytosol | 6.2.1.3 | - | -
FACOAL140(ISO) | ATP + CoA + fa1 => PPi + AMP + fa1coa | cytosol | 6.2.1.3 | - | -
FACOAL150(anteiso) | ATP + CoA + fa4 => PPi + AMP + fa4coa | cytosol | 6.2.1.3 | - | -
FACOAL150(ISO) | ATP + CoA + fa3 => PPi + AMP + fa3coa | cytosol | 6.2.1.3 | - | -
FACOAL160(ISO) | ATP + CoA + fa6 => PPi + AMP + fa6coa | cytosol | 6.2.1.3 | - | -
FACOAL170(anteiso) | ATP + CoA + fa12 => PPi + AMP + fa12coa | cytosol | 6.2.1.3 | - | -
FACOAL170(ISO) | ATP + CoA + fa11 => PPi + AMP + fa11coa | cytosol | 6.2.1.3 | - | -
acyl-coenzyme A ligase | ATP + CoA + Myristic acid => PPi + H+ + AMP + Myristoyl-CoA | cytosol | 6.2.1.3 | - | -
fatty-acid-CoA ligase (decanoate transport via vectoral Co-A coupling) | ATP [cytosol] + CoA [cytosol] + H+ [extracellular space] + Decanoate [extracellular space] => PPi [cytosol] + 2 H+ [cytosol] + AMP [cytosol] + Decanoyl-CoA [cytosol] | several | 6.2.1.3 | - | -
fatty-acid-CoA ligase (dodecanoate transport via vectoral Co-A coupling) | ATP [cytosol] + CoA [cytosol] + H+ [extracellular space] + ddca [extracellular space] => PPi [cytosol] + 2 H+ [cytosol] + AMP [cytosol] + Lauroyl-CoA [cytosol] | several | 6.2.1.3 | - | -
fatty-acid-CoA ligase (tetradecanoate transport via vectoral Co-A coupling) | ATP [cytosol] + CoA [cytosol] + H+ [extracellular space] + Myristic acid [extracellular space] => PPi [cytosol] + 2 H+ [cytosol] + AMP [cytosol] + Myristoyl-CoA [cytosol] | several | 6.2.1.3 | - | -
fatty-acid-CoA ligase (tetradecenoate transport via vectoral Co-A coupling) | ATP [cytosol] + CoA [cytosol] + H+ [extracellular space] + tetradecenoate [extracellular space] => PPi [cytosol] + H+ [cytosol] + AMP [cytosol] + Tetradecenoyl-CoA [cytosol] | several | 6.2.1.3 | - | -
fatty-acid-CoA ligase (hexadecanoate transport via vectoral Co-A coupling) | ATP [cytosol] + CoA [cytosol] + H+ [extracellular space] + Palmitate [extracellular space] => PPi [cytosol] + 2 H+ [cytosol] + AMP [cytosol] + Palmitoyl-CoA [cytosol] | several | 6.2.1.3 | - | -
fatty-acid-CoA ligase (hexadecenoate transport via vectoral Co-A coupling) | ATP [cytosol] + CoA [cytosol] + H+ [extracellular space] + hexadecenoate [extracellular space] => PPi [cytosol] + H+ [cytosol] + AMP [cytosol] + Hexadecenoyl-CoA [cytosol] | several | 6.2.1.3 | - | -
fatty-acid-CoA ligase (octadecanoate transport via vectoral Co-A coupling) | ATP [cytosol] + CoA [cytosol] + H+ [extracellular space] + ocdca [extracellular space] => PPi [cytosol] + 2 H+ [cytosol] + AMP [cytosol] + strcoa [cytosol] | several | 6.2.1.3 | - | -
fatty-acid-CoA ligase (octadecenoate transport via vectoral Co-A coupling) | ATP [cytosol] + CoA [cytosol] + H+ [extracellular space] + octadecenoate [extracellular space] => PPi [cytosol] + H+ [cytosol] + AMP [cytosol] + Octadecenoyl-CoA [cytosol] | several | 6.2.1.3 | - | -
fatty-acid-CoA ligase (hexanoate transport via vectoral Co-A coupling) | ATP [cytosol] + CoA [cytosol] + H+ [extracellular space] + Hexanoate [extracellular space] => PPi [cytosol] + 2 H+ [cytosol] + AMP [cytosol] + Hexanoyl-CoA [cytosol] | several | 6.2.1.3 | - | -
fatty-acid-CoA ligase (octanoate transport via vectoral Co-A coupling) | ATP [cytosol] + CoA [cytosol] + H+ [extracellular space] + octanoate [extracellular space] => PPi [cytosol] + 2 H+ [cytosol] + AMP [cytosol] + Octanoyl-CoA [cytosol] | several | 6.2.1.3 | - | -
octanoyl-CoA ligase | ATP + CoA + octanoate => PPi + H+ + AMP + Octanoyl-CoA | cytosol | 6.2.1.3 | - | -
fatty-acid--CoA ligase (octadecynoate) | ATP + CoA + octadecynoate => PPi + AMP + Octadecynoyl-CoA | cytosol | 6.2.1.3 | - | -
acyl-coenzyme A ligase | ATP + CoA + ocdca => PPi + H+ + AMP + strcoa | cytosol | 6.2.1.3 | - | -
acyl-coenzyme A ligase | ATP + CoA + ddca => PPi + H+ + AMP + Lauroyl-CoA | cytosol | 6.2.1.3 | - | -
fatty-acid--CoA ligase (decanoate), peroxisomal | ATP + CoA + Decanoate => PPi + H+ + AMP + Decanoyl-CoA | cytosol | 6.2.1.3 | - | -
fatty-acid--CoA ligase (Iso-C16:1) | ATP + CoA + Fatty acid (Iso-C16:1) <=> PPi + H+ + AMP + Iso-C16:1 CoA | cytosol | 6.2.1.3 | - | -
fatty-acid--CoA ligase (anteiso-C17:1) | ATP + CoA + Fatty acid (Anteiso-C17:1) <=> PPi + H+ + AMP + Anteiso-C17:1 CoA | cytosol | 6.2.1.3 | - | -
fatty-acid--CoA ligase (Iso-C17:1) | ATP + CoA + Fatty acid (Iso-C17:1) <=> PPi + H+ + AMP + Iso-C17:1 CoA | cytosol | 6.2.1.3 | - | -
fatty-acid--CoA ligase (Iso-C14:0) | ATP + CoA + fa1 => PPi + AMP + Iso-C14:0 CoA | cytosol | 6.2.1.3 | - | -
fatty-acid--CoA ligase (anteiso-C15:0) | ATP + CoA + fa4 => PPi + AMP + Anteiso-C15:0 CoA | cytosol | 6.2.1.3 | - | -
fatty-acid--CoA ligase (Iso-C15:0) | ATP + CoA + fa3 => PPi + AMP + Iso-C15:0 CoA | cytosol | 6.2.1.3 | - | -
fatty-acid--CoA ligase (Iso-C16:0) | ATP + CoA + fa6 => PPi + AMP + Iso-C16:0 CoA | cytosol | 6.2.1.3 | - | -
fatty-acid--CoA ligase (Iso-C17:0) | ATP + CoA + fa11 => PPi + AMP + Iso-C17:0 CoA | cytosol | 6.2.1.3 | - | -
acyl coa transferase (c18:1(c9)) | ATP + CoA + Oleate => PPi + H+ + AMP + cis-octadec-9-enoyl-coa | cytosol | 6.2.1.3 | - | -